Alanine, aspartate and glutamate metabolism in Mycoplasma wenyonii (strain Massachusetts)
Subsystem of Path2Models BMID000000142075, a genome-scale metabolic model of Mycoplasma wenyonii (strain Massachusetts). It holds 1 reaction and 1 gene.
The model assigns no subsystems; reactions are grouped by the KEGG pathway of their KEGG reaction, so a group may be only a fragment of its pathway. Arrows are two-way because the pipeline did not curate directions.

1. IMP:L-aspartate ligase (GDP-forming) (MNXR54990_i), EC 6.3.4.4
   H(+) + IMP(2-) + L-aspartate(1-) + GTP <=> 2 H(+) + GDP(2-) + N(6)-(1,2-dicarboxylatoethyl)-AMP(4-) + phosphate  (intracellular)
   Genes: WEN_02590